Path2Models BMID000000140648: Propanoate metabolism
Organism: Rickettsia amblyommii (strain GAT-30V)
5 reactions and 6 genes.
The model assigns no subsystems; reactions are grouped by the KEGG pathway of their KEGG reaction, so a group may be only a fragment of its pathway. Arrows are two-way because the pipeline did not curate directions.

1. Acetyl-CoA:acetyl-CoA C-acetyltransferase, EC 2.3.1.16, 2.3.1.9
   CoA + acetoacetyl-CoA(4-) <=> 2 acetyl-CoA(4-)  (intracellular)
   Genes: MCE_07270

2. Propanoyl-CoA:carbon-dioxide ligase (ADP-forming), EC 6.4.1.3
   H(+) + (S)-methylmalonyl-CoA(5-) + ADP + phosphate <=> ATP + bicarbonate + propionyl-CoA(4-)  (intracellular)
   Genes: MCE_06300 or MCE_06305

3. 3-Hydroxypropionyl-CoA hydro-lyase, EC 4.2.1.116, 4.2.1.17
   H2O + acryloyl-CoA(4-) <=> 3-hydroxypropanoyl-CoA(4-)  (intracellular)
   Genes: MCE_04950

4. Succinate:CoA ligase (ADP-forming), EC 6.2.1.4, 6.2.1.5
   ADP + phosphate + succinyl-CoA(5-) <=> CoA + succinate(2-) + ATP  (intracellular)
   Genes: MCE_03875 or MCE_03880

5. Succinate:CoA ligase (GDP-forming), EC 6.2.1.4
   H(+) + CoA + succinate(2-) + GTP <=> GDP(2-) + phosphate + succinyl-CoA(5-)  (intracellular)
   Genes: MCE_03875 or MCE_03880